One subsystem of bin10.mdl (vicru93/Community-scale-metabolic-modelling-in-AD), a genome-scale metabolic model of an organism or community that the file does not name: 4 reactions.
The model file names no subsystems; reactions are grouped by the subsystem or pathway that their identifiers have in BiGG, VMH, KEGG or MetaCyc, so a group may be only a fragment of its pathway.

- 7 NADH + PPi + AMP + 8 Acetyl-CoA + 2 H+ + 6 FADH2 -> hexadecenoate + 7 H2O + ATP + 7 NAD + 8 CoA + 6 FAD in the cytosol. Fatty acid oxidation (n-C16:1), no gene assigned.
- 2 NADPH + 3 H+ + Malonyl-CoA + Palmitate -> H2O + 2 NADP + CoA + CO2 + ocdca in the cytosol. fatty acid synthase (n-C18:0), no gene assigned.
- 6 NADPH + Acetyl-CoA + 8 H+ + 3 Malonyl-CoA -> octanoate + 2 H2O + 6 NADP + 4 CoA + 3 CO2 in the cytosol. fatty acid synthase (n-C8:0), lumped reaction, no gene assigned.
- 2 NADPH + 3 H+ + Malonyl-CoA + octanoate -> H2O + 2 NADP + CoA + CO2 + Decanoate in the cytosol. fatty acid synthase (n-C10:0), no gene assigned.

Subsystem: Fatty Acid Metabolism